One subsystem of AGORA2 Enterococcus casseliflavus ATCC 12755, a genome-scale metabolic model of Enterococcus casseliflavus ATCC 12755, version 2.01: 6 reactions and 8 genes.

1. tRNA uracil 4-sulfurtransferase
   Adenylyl-[ThiS protein] + S-sulfanylcysteine-[IscS protein] + NADPH ⇌ AMP + HS-[IscS protein] + NADP+ + Thiocarboxy-[ThiS protein]  (cytosol)
   Genes: 888066.3.2864_15.peg

2. thiazole phosphate synthesis
   ATP + L-cysteine + 1-deoxy-D-xylulose 5-phosphate + L-tyrosine → 4-Hydroxy-benzyl alcohol + 4-Methyl-5-(2-phosphoethyl)-thiazole + L-alanine + AMP + CO2 + H2O + H+ + Diphosphate  (cytosol)
   Genes: unknown gene and (g.3600.peg.322 or g.3600.peg.2261) and unknown genes

3. Thiamin Pyrophosphokinase (Ec 2.7.6.2)
   ATP + Thiamin → AMP + H+ + Thiamine diphosphate  (cytosol)
   Genes: g.3600.peg.1702

4. thiaminase, EC 3.5.99.2
   H2O + Thiamin → 4-Amino-5-hydroxymethyl-2-methylpyrimidine + 4-Methyl-5-(2-hydroxyethyl)-thiazole + H+  (cytosol)
   Genes: g.3600.peg.2248 or g.3600.peg.3206

5. hydroxymethylpyrimidine kinase (ATP), EC 2.7.1.49
   4-Amino-5-hydroxymethyl-2-methylpyrimidine + ATP → 4-Amino-2-methyl-5-phosphomethylpyrimidine + ADP + H+  (cytosol)
   Genes: 888066.3.peg.2634

6. thiamine-phosphate kinase, EC 2.7.4.16
   ATP + Thiamin monophosphate → ADP + Thiamine diphosphate  (cytosol)
   Genes: g.3600.peg.2720

Subsystem: Thiamine metabolism